One subsystem of AGORA2 Acinetobacter baumannii 1656 2, a genome-scale metabolic model of Acinetobacter baumannii 1656 2, version 2.01: 3 reactions and 4 genes.

1. D-Fructose 1-Phosphate D-Glyceraldehyde-3-Phosphate-Lyase, EC 4.1.2.13
   D-Fructose 1-phosphate <-> Dihydroxyacetone phosphate + D-Glyceraldehyde  (cytosol)
   Genes: ABK1_RS10520

2. Phosphomannomutase, EC 5.4.2.8
   D-Mannose 1-phosphate <-> D-Mannose 6-phosphate  (cytosol)
   Genes: ABK1_RS00550 or ABK1_RS04570

3. Mannose-6-Phosphate Isomerase, EC 5.3.1.8
   D-Mannose 6-phosphate <-> D-Fructose 6-phosphate  (cytosol)
   Genes: ABK1_RS04905

Genes: ABK1_RS10520, ABK1_RS04905, ABK1_RS00550, ABK1_RS04570

Subsystem: Fructose and mannose metabolism